One subsystem of Kineococcus_radiotolerans_SRS30216_SEED_model (yw595/SEED), a genome-scale metabolic model of Kineococcus radiotolerans SRS30216 = ATCC BAA-149: 29 reactions and 21 genes.

1. 2'-Deoxyguanosine 5'-monophosphate phosphohydrolase, EC 3.1.3.5
   H2O + dGMP → Phosphate + H+ + Deoxyguanosine  (cytosol)
   Genes: (peg.305) or (peg.822)

2. dGTP triphosphohydrolase, EC 3.1.5.1
   H2O + dGTP ⇌ H+ + Deoxyguanosine + Triphosphate  (cytosol)
   Genes: peg.4413

3. ATP:AMP phosphotransferase, EC 2.7.4.3
   ATP + dAMP ⇌ ADP + dADP  (cytosol)
   Genes: peg.1883

4. 2'-Deoxyadenosine 5'-monophosphate phosphohydrolase, EC 3.1.3.5
   H2O + dAMP → Phosphate + H+ + Deoxyadenosine  (cytosol)
   Genes: (peg.305) or (peg.822)

5. Deoxyadenosine aminohydrolase, EC 3.5.4.4
   H2O + H+ + Deoxyadenosine → NH3 + Deoxyinosine  (cytosol)
   Genes: (peg.1224) or (peg.1520) or (peg.1955) or (peg.3965) or (peg.787)

6. Deoxyinosine:orthophosphate ribosyltransferase, EC 2.4.2.4
   Phosphate + H+ + Deoxyinosine ⇌ HYXN + deoxyribose-1-phosphate  (cytosol)
   Genes: peg.4228

7. Inosine ribohydrolase, EC 3.2.2.1
   H2O + Inosine ⇌ D-Ribose + HYXN  (cytosol)
   Genes: peg.4062

8. Adenosine ribohydrolase, EC 3.2.2.1
   H2O + Adenosine ⇌ D-Ribose + Adenine  (cytosol)
   Genes: peg.4062

9. Guanosine ribohydrolase, EC 3.2.2.1
   H2O + Guanosine ⇌ D-Ribose + Guanine  (cytosol)
   Genes: peg.4062

10. Xanthosine ribohydrolase, EC 3.2.2.1
   H2O + Xanthosine ⇌ D-Ribose + XAN  (cytosol)
   Genes: peg.4062

11. Xanthosine:orthophosphate ribosyltransferase, EC 2.4.2.-, 2.4.2.1
   Phosphate + H+ + Xanthosine ⇌ XAN + Ribose 1-phosphate  (cytosol)
   Genes: peg.4228

12. XMP:pyrophosphate phosphoribosyltransferase, EC 2.4.2.8
   PRPP + XAN → PPi + XMP  (cytosol)
   Genes: (peg.1166) or (peg.3062)

13. Xanthosine-5'-phosphate:L-glutamine amido-ligase (AMP-forming), EC 6.3.5.2
   H2O + ATP + L-Glutamine + XMP → PPi + AMP + L-Glutamate + H+ + GMP  (cytosol)
   Genes: peg.3599

14. Guanosine 5'-monophosphate phosphohydrolase, EC 3.1.3.5
   H2O + GMP → Phosphate + H+ + Guanosine  (cytosol)
   Genes: (peg.305) or (peg.822)

15. guanosine:orthophosphate ribosyltransferase, EC 2.4.2.15
   Phosphate + H+ + Guanosine ⇌ Guanine + Ribose 1-phosphate  (cytosol)
   Genes: peg.4228

16. GMP:pyrophosphate phosphoribosyltransferase, EC 2.4.2.7
   PRPP + Guanine → PPi + GMP  (cytosol)
   Genes: (peg.1166) or (peg.3062)

17. inosine:orthophosphate ribosyltransferase, EC 2.4.2.15
   Phosphate + H+ + Inosine ⇌ HYXN + Ribose 1-phosphate  (cytosol)
   Genes: peg.4228

18. IMP:pyrophosphate phosphoribosyltransferase, EC 2.4.2.8
   PRPP + HYXN → PPi + IMP  (cytosol)
   Genes: peg.3062

19. IMP:L-aspartate ligase (GDP-forming), EC 6.3.4.4
   GTP + L-Aspartate + IMP → Phosphate + GDP + 2 H+ + Adenylosuccinate  (cytosol)
   Genes: peg.3408

20. N6-(1,2-Dicarboxyethyl)AMP AMP-lyase, EC 4.3.2.2
   Adenylosuccinate ⇌ AMP + Fumarate  (cytosol)
   Genes: peg.4220

21. IMP:NAD+ oxidoreductase, EC 1.1.1.205
   H2O + NAD + IMP ⇌ NADH + H+ + XMP  (cytosol)
   Genes: (peg.1981) or (peg.3606) or (peg.3607)

22. Xanthosine 5'-phosphate phosphohydrolase, EC 3.1.3.5
   H2O + XMP → Phosphate + H+ + Xanthosine  (cytosol)
   Genes: (peg.305) or (peg.822)

23. Inosine 5'-monophosphate phosphohydrolase, EC 3.1.3.5
   H2O + IMP → Phosphate + H+ + Inosine  (cytosol)
   Genes: (peg.305) or (peg.822)

24. Adenosine:orthophosphate ribosyltransferase, EC 2.4.2.1
   Phosphate + H+ + Adenosine ⇌ Adenine + Ribose 1-phosphate  (cytosol)
   Genes: peg.4228

25. AMP:pyrophosphate phosphoribosyltransferase, EC 2.4.2.8
   PRPP + Adenine → PPi + AMP  (cytosol)
   Genes: peg.1455

26. Adenosine 5'-monophosphate phosphohydrolase, EC 3.1.3.5
   H2O + AMP → Phosphate + H+ + Adenosine  (cytosol)
   Genes: (peg.305) or (peg.822)

27. Adenosine aminohydrolase, EC 3.5.4.4
   H2O + H+ + Adenosine → NH3 + Inosine  (cytosol)
   Genes: (peg.1224) or (peg.1520) or (peg.1955) or (peg.3965) or (peg.787)

28. ATP:AMP phosphotransferase, EC 2.7.4.3
   ATP + AMP ⇌ 2 ADP  (cytosol)
   Genes: peg.1883

29. ATP:nucleoside-diphosphate phosphatransferase, EC 2.7.4.6
   ATP + GDP ⇌ ADP + GTP  (cytosol)
   Genes: peg.2754

Subsystem: Purine conversions